halo_metacyc_kegg (Halo-GEM): toxoflavin biosynthesis
Organism: an organism that the file does not name
4 reactions and 5 genes.

- GTP + 3 H2O => 2,5-diamino-6-(5-phospho-D-ribosylamino)pyrimidin-4(3H)-one + formate + diphosphate + 2 H+ in the system. GTP cyclohydrolase II (EC 3.5.4.25), encoded by TD01GL000975 or TD01GL002573 or TD01GL003636.
- 2,5-diamino-6-(5-phospho-D-ribosylamino)pyrimidin-4(3H)-one + H+ + H2O => ammonium + 5-amino-6-(5-phospho-D-ribosylamino)uracil in the system. diaminohydroxyphosphoribosylaminopyrimidine deaminase (EC 3.5.4.26), encoded by TD01GL002574.
- 5-amino-6-(5-phospho-D-ribosylamino)uracil + NADPH + H+ => 5-amino-6-(5-phospho-D-ribitylamino)uracil + NADP+ in the system. 5-amino-6-(5-phosphoribosylamino)uracil reductase (EC 1.1.1.193), encoded by TD01GL002574.
- 5-amino-6-(5-phospho-D-ribitylamino)uracil + H2O => 5-amino-6-(D-ribitylamino)uracil + phosphate in the system. 5-amino-6-(5-phospho-D-ribitylamino)uracil phosphatase (EC 3.1.3.104), encoded by TD01GL003699.